De Novo Triacylglycerol Biosynthesis TG(16:1(9Z)/20:1(11Z)/24:1(15Z)) (SMP0021372, PW022247)

Organism: Homo sapiens
Category: Metabolic

Description
A triglyceride (TG, triacylglycerol, TAG, or triacylglyceride) is an ester derived from glycerol and three fatty acids. Triglycerides are the main constituents of body fat in humans and other animals, as well as vegetable fat. They are also present in the blood to enable the bidirectional transference of adipose fat and blood glucose from the liver, and are a major component of human skin oils. (Wikipedia) De novo biosynthesis of triglycerides is also known as the phosphatidic acid pathway, and it is mainly associated with the liver and adipose tissue. All membrane-localized enzymes are coloured dark green in the image. First, dihydroxyacetone phosphate (or glycerone phosphate) from glycolysis is used by the cytosolic enzyme glycerol-3-phosphate dehydrogenase [NAD(+)] to synthesize sn-glycerol 3-phosphate. Second, the mitochondrial outer membrane enzyme glycerol-3-phosphate acyltransferase esterifies an acyl-group to the sn-1 position of sn-glycerol 3-phosphate to form 1-acyl-sn-glycerol 3-phosphate (lysophosphatidic acid or LPA). The next three steps are localized to the endoplasmic reticulum membrane. The enzyme 1-acyl-sn-glycerol-3-phosphate acyltransferase converts LPA into phosphatidic acid (1,2-diacyl-sn-glycerol 3-phosphate) by esterifying an acyl-group to the sn-2 position of the glycerol backbone. Next, magnesium-dependent phosphatidate phosphatase catalyzes the conversion of phosphatidic acid into diacylglycerol. Last, the enzyme diacylglycerol O-acyltransferase synthesizes triacylglycerol from diacylglycerol and a fatty acyl-CoA.

Reactions
1. NADH + Dihydroxyacetone phosphate + Hydrogen Ion => NAD + Glycerol 3-phosphate; enzyme: Glycerol-3-phosphate dehydrogenase [NAD(+)], cytoplasmic (GPD1)
2. Palmitoleyl-CoA + Glycerol 3-phosphate => Coenzyme A + LPA(16:1(9Z)/0:0); enzyme: Glycerol-3-phosphate acyltransferase 1, mitochondrial (GPAM)
3. Gondoyl-CoA + LPA(16:1(9Z)/0:0) => Coenzyme A + PA(16:1(9Z)/20:1(11Z)); enzyme: 1-acyl-sn-glycerol-3-phosphate acyltransferase alpha (AGPAT1)
4. PA(16:1(9Z)/20:1(11Z)) + Water => DG(16:1(9Z)/20:1(11Z)/0:0) + Phosphate; enzyme: Phosphatidate phosphatase LPIN1 (LPIN1)
5. Nervonoyl-CoA + DG(16:1(9Z)/20:1(11Z)/0:0) => Coenzyme A + TG(16:1(9Z)/20:1(11Z)/24:1(15Z)); enzyme: Diacylglycerol O-acyltransferase 1 (DGAT1)

Linked pathways
Glycolysis via Dihydroxyacetone phosphate

Proteins
Glycerol-3-phosphate acyltransferase 1, mitochondrial (GPAM, Q9HCL2); Glycerol-3-phosphate dehydrogenase [NAD(+)], cytoplasmic (GPD1, P21695); 1-acyl-sn-glycerol-3-phosphate acyltransferase alpha (AGPAT1, Q99943); Diacylglycerol O-acyltransferase 1 (DGAT1, O75907); Phosphatidate phosphatase LPIN1 (LPIN1, Q14693)

Metabolites
Coenzyme A; DG(16:1(9Z)/20:1(11Z)/0:0); Dihydroxyacetone phosphate; Glycerol 3-phosphate; Gondoyl-CoA; Hydrogen Ion; LPA(16:1(9Z)/0:0); NAD; NADH; Nervonoyl-CoA; PA(16:1(9Z)/20:1(11Z)); Palmitoleyl-CoA; Phosphate; TG(16:1(9Z)/20:1(11Z)/24:1(15Z)); Water

References
PMID 18238778, PMID 21873652, PMID 16214399, PMID 8944226, PMID 24549054, PMID 7772607, PMID 14702039, PMID 17974005